Reactions with no subsystem in Rhodococcus equi (strain 103S) (part 5 of 7)
Subsystem of Path2Models BMID000000141792, a genome-scale metabolic model of Rhodococcus equi (strain 103S). It holds 853 reactions and 786 genes.

- H(+) + trans-Δ2, cis-Δ4-decadienoyl-CoA + NADPH <-> NADP(+) + trans-dec-2-enoyl-CoA in the intracellular. MNXR20300_i (EC 1.3.1.34), encoded by MetaCyc_GHKP_2958_MONOMER.
- H(+) + NADP(+) + a trans-3-enoyl-CoA <-> a 2-trans-4-cis-dienoyl-CoA + NADPH in the intracellular. MNXR22954_i (EC 1.3.1.34), encoded by MetaCyc_GHKP_2958_MONOMER.
- H(+) + NADPH + 5-dehydro-D-gluconate <-> D-gluconate + NADP(+) in the intracellular. D-Gluconate:NADP+ 5-oxidoreductase (EC 1.1.1.69), encoded by MetaCyc_GHKP_1483_MONOMER. KEGG R01740.
- glycolaldehyde + H(+) + NADPH <-> ethylene glycol + NADP(+) in the intracellular. RXN-14023, encoded by MetaCyc_GHKP_96_MONOMER or MetaCyc_GHKP_383_MONOMER or MetaCyc_GHKP_1324_MONOMER or MetaCyc_GHKP_1819_MONOMER or MetaCyc_GHKP_2044_MONOMER or MetaCyc_GHKP_2421_MONOMER or MetaCyc_GHKP_3288_MONOMER or MetaCyc_GHKP_3489_MONOMER or MetaCyc_GHKP_3497_MONOMER or MetaCyc_GHKP_3573_MONOMER or MetaCyc_GHKP_3987_MONOMER.
- H(+) + H(+) + apo-4'-lycopenoate + NADPH <-> apo-4'-lycopenal + H2O + NADP(+) in the intracellular. MNXR62516_i (EC 1.2.1.-), encoded by MetaCyc_GHKP_96_MONOMER or MetaCyc_GHKP_383_MONOMER or MetaCyc_GHKP_1324_MONOMER or MetaCyc_GHKP_1819_MONOMER or MetaCyc_GHKP_2044_MONOMER or MetaCyc_GHKP_2421_MONOMER or MetaCyc_GHKP_3288_MONOMER or MetaCyc_GHKP_3489_MONOMER or MetaCyc_GHKP_3497_MONOMER or MetaCyc_GHKP_3573_MONOMER or MetaCyc_GHKP_3987_MONOMER.
- all-trans-3,4-didehydrolycopene <-> apo-4'-lycopenal in the intracellular. MNXR21848_i, encoded by MetaCyc_GHKP_2724_MONOMER.
- H(+) + NADPH + 17beta-hydroxy-5alpha-androstan-3-one <-> 5alpha-androstane-3beta,17beta-diol + NADP(+) in the intracellular. 3beta-Hydroxysteroid:NADP+ oxidoreductase (EC 1.1.1.210), encoded by MetaCyc_GHKP_4537_MONOMER. KEGG R04344.
- H(+) + (S)-2-hydroxy-2-ethyl-3-oxobutanoate + NADPH <-> (2R,3R)-2,3-dihydroxy-3-methylpentanoate + NADP(+) in the intracellular. MNXR3146_i (EC 1.1.1.86), encoded by MetaCyc_GHKP_3038_MONOMER.
- H(+) + ATP + NADPH + L-glutamate <-> L-glutamic 5-semialdehyde zwitterion + NADP(+) + ADP + phosphate in the intracellular. MNXR37242_i, encoded by MetaCyc_GHKP_2867_MONOMER.
- L-ornithinium(1+) + a 2-oxocarboxylate <-> L-glutamic 5-semialdehyde zwitterion + an L-amino acid in the intracellular. L-Ornithine:2-oxo-acid aminotransferase (EC 2.6.1.13), encoded by MetaCyc_GHKP_3424_MONOMER. KEGG R01343.
- H2O + protein polypeptide chain <-> an L-amino acid + a peptide in the intracellular. MNXR61741_i (EC 3.4.11.-, 3.4.11.13, 3.4.11.22, 3.4.11.23), encoded by MetaCyc_GHKP_531_MONOMER or MetaCyc_GHKP_2909_MONOMER or MetaCyc_GHKP_3777_MONOMER or MetaCyc_GHKP_4442_MONOMER.
- H2O + a peptide <-> an L-amino acid + a peptide in the intracellular. MNXR61739_i (EC 3.4.11.1, 3.4.11.14, 3.4.11.16, 3.4.11.9, 3.4.16.5, 3.4.17.1, 3.4.17.18, 3.4.17.19), encoded by MetaCyc_GHKP_531_MONOMER or MetaCyc_GHKP_2737_MONOMER or MetaCyc_GHKP_2909_MONOMER or MetaCyc_GHKP_3777_MONOMER or MetaCyc_GHKP_4442_MONOMER.
- H2O + a O-sialoglycoprotein <-> a peptide in the intracellular. MNXR61809_i (EC 3.4.24.57), encoded by MetaCyc_GHKP_3407_MONOMER or MetaCyc_GHKP_3409_MONOMER.
- a cleaved type IV prepillin + a peptide <-> a type IV prepillin in the intracellular. MNXR61801_i (EC 3.4.23.43), encoded by MetaCyc_GHKP_1769_MONOMER.
- H2O + peptidoglycan <-> N-acetylmuramate + a peptide in the intracellular. MNXR61806_i (EC 3.4.24.32, 3.5.1.28), encoded by MetaCyc_GHKP_182_MONOMER or MetaCyc_GHKP_4574_MONOMER.
- protein polypeptide chain <-> a peptide in the intracellular. MNXR61742_i (EC 3.4.11.15, 3.4.11.20, 3.4.11.21, 3.4.11.3, 3.4.11.6, 3.4.18.1, 3.4.21.-, 3.4.21.1, 3.4.21.10, 3.4.21.100, 3.4.21.102, 3.4.21.103, 3.4.21.106, 3.4.21.107, 3.4.21.108, 3.4.21.109, 3.4.21.112, 3.4.21.117, 3.4.21.118, 3.4.21.12, 3.4.21.19, 3.4.21.2, 3.4.21.20, 3.4.21.25, 3.4.21.26, 3.4.21.3, 3.4.21.34, 3.4.21.35, 3.4.21.36, 3.4.21.37, 3.4.21.39, 3.4.21.4, 3.4.21.48, 3.4.21.49, 3.4.21.50, 3.4.21.53, 3.4.21.57, 3.4.21.59, 3.4.21.61, 3.4.21.62, 3.4.21.63, 3.4.21.64, 3.4.21.65, 3.4.21.66, 3.4.21.67, 3.4.21.70, 3.4.21.71, 3.4.21.76, 3.4.21.78, 3.4.21.79, 3.4.21.80, 3.4.21.81, 3.4.21.82, 3.4.21.90, 3.4.21.91, 3.4.21.92, 3.4.21.93, 3.4.21.94, 3.4.21.96, 3.4.21.97, 3.4.21.99, 3.4.22.1, 3.4.22.10, 3.4.22.15, 3.4.22.16, 3.4.22.2, 3.4.22.25, 3.4.22.27, 3.4.22.3, 3.4.22.30, 3.4.22.31, 3.4.22.32, 3.4.22.33, 3.4.22.34, 3.4.22.35, 3.4.22.37, 3.4.22.38, 3.4.22.39, 3.4.22.41, 3.4.22.42, 3.4.22.43, 3.4.22.44, 3.4.22.46, 3.4.22.47, 3.4.22.48, 3.4.22.50, 3.4.22.51, 3.4.22.52, 3.4.22.6, 3.4.22.67, 3.4.22.7, 3.4.22.8, 3.4.23.1, 3.4.23.12, 3.4.23.16, 3.4.23.18, 3.4.23.19, 3.4.23.2, 3.4.23.20, 3.4.23.21, 3.4.23.22, 3.4.23.23, 3.4.23.24, 3.4.23.25, 3.4.23.26, 3.4.23.28, 3.4.23.29, 3.4.23.3, 3.4.23.30, 3.4.23.31, 3.4.23.32, 3.4.23.34, 3.4.23.40, 3.4.23.41, 3.4.23.42, 3.4.23.44, 3.4.23.47, 3.4.23.49, 3.4.23.5, 3.4.24.1, 3.4.24.11, 3.4.24.12, 3.4.24.15, 3.4.24.17, 3.4.24.18, 3.4.24.20, 3.4.24.21, 3.4.24.22, 3.4.24.23, 3.4.24.24, 3.4.24.25, 3.4.24.26, 3.4.24.27, 3.4.24.28, 3.4.24.29, 3.4.24.30, 3.4.24.31, 3.4.24.33, 3.4.24.34, 3.4.24.35, 3.4.24.36, 3.4.24.37, 3.4.24.38, 3.4.24.39, 3.4.24.40, 3.4.24.41, 3.4.24.42, 3.4.24.43, 3.4.24.44, 3.4.24.45, 3.4.24.46, 3.4.24.47, 3.4.24.48, 3.4.24.49, 3.4.24.50, 3.4.24.51, 3.4.24.52, 3.4.24.53, 3.4.24.54, 3.4.24.6, 3.4.24.60, 3.4.24.61, 3.4.24.62, 3.4.24.63, 3.4.24.65, 3.4.24.66, 3.4.24.67, 3.4.24.69, 3.4.24.72, 3.4.24.73, 3.4.24.74, 3.4.24.78, 3.4.24.81, 3.4.24.83, 3.4.24.85, 3.4.25.1, 5.3.4.1), encoded by MetaCyc_GHKP_3919_MONOMER.
- a (1'-hydroxy-3',5'-dioxo-2'-(3''-oxobutanoyl)cyclohexyl)-3,5-dioxohexanethioate-[PKS-acp] + NADPH <-> a (1',5'-dihydroxy-3'-oxo-2'-(3''-oxobutanoyl)cyclohexyl)-3,5-dioxohexanethioate-[PKS-acp] + NADP(+) in the intracellular. MNXR24381_i (EC 1.3.1.-), encoded by MetaCyc_GHKP_631_MONOMER or MetaCyc_GHKP_665_MONOMER or MetaCyc_GHKP_996_MONOMER or MetaCyc_GHKP_1186_MONOMER or MetaCyc_GHKP_2212_MONOMER or MetaCyc_GHKP_2485_MONOMER or MetaCyc_GHKP_2980_MONOMER or MetaCyc_GHKP_3956_MONOMER.
- H(+) + NADPH + selenodiglutathione(2-) <-> H(+) + NADP(+) + glutathione + glutathioselenol(1-) in the intracellular. MNXR62701_i, no gene assigned.
- H(+) + NADPH + glutathioselenol(1-) <-> NADP(+) + glutathione + hydrogen selenide in the intracellular. MNXR62703_i, no gene assigned.
- 3 H(+) + selenous acid + AMP + glutathione disulfide(2-) <-> 2 H(+) + adenosine 5'-phosphoselenate + 2 glutathione in the intracellular. MNXR62674_i (EC 1.8.4.9), no gene assigned.
- 1-pyrroline-3-hydroxy-5-carboxylate + NADP(+) + 2 H2O <-> NADPH + H(+) + 4-hydroxy-L-glutamate: C5H8NO5 in the intracellular. RXN-14050, encoded by MetaCyc_GHKP_1366_MONOMER.
- Ubiquinone-8 + sn-glycerol 3-phosphate(2-) <-> ubiquinol-8 + glycerone phosphate in the intracellular. MNXR55516_i (EC 1.1.5.3, 1.1.99.5), encoded by MetaCyc_GHKP_1895_MONOMER.
- glycerone phosphate + an electron-transfer-related quinol <-> an electron-transfer-related quinone + sn-glycerol 3-phosphate(2-) in the intracellular. MNXR49865_i (EC 1.1.5.3), encoded by MetaCyc_GHKP_1895_MONOMER.
- sn-glycerol 1-phosphate(2-) + a diacylglycerol prolipoprotein <-> a prolipoprotein + sn-glycerol 3-phosphate(2-) in the intracellular. MNXR63856_i, encoded by MetaCyc_GHKP_2450_MONOMER.
- a prolipoprotein + H2O <-> a cleaved lipoprotein signal peptide + lipoprotein in the intracellular. MNXR61799_i (EC 3.4.23.36), encoded by MetaCyc_GHKP_2661_MONOMER.
- thioredoxin <-> thioredoxin disulfide + 2 e(-) in the intracellular. MNXR64198_i, no gene assigned.
- thioredoxin + ribonucleoside diphosphate <-> thioredoxin disulfide + H2O + 2'-deoxyribonucleoside diphosphate in the intracellular. 2'-Deoxyribonucleoside diphosphate:oxidized-thioredoxin 2'-oxidoreductase (EC 1.17.4.1), encoded by MetaCyc_GHKP_140_MONOMER or MetaCyc_GHKP_3085_MONOMER or MetaCyc_GHKP_3086_MONOMER or MetaCyc_GHKP_3175_MONOMER. KEGG R04294.
- H(+) + AMP + thioredoxin disulfide + HSO(3)(-) <-> thioredoxin + adenosine 5'-phosphosulfate in the intracellular. AMP,sulfite:thioredoxin-disulfide oxidoreductase(adenosine-5'-phosphosulfate-forming) (EC 1.8.4.10), encoded by MetaCyc_GHKP_2836_MONOMER. KEGG R07176.
- 2 H(+) + NADH(2-) + 3-oxo-24-ethyl-cholest-4-en-26-oate <-> 3-oxo-24-ethyl-26-al-cholest-4-ene + H2O + NAD(+) in the intracellular. MNXR22364_i (EC 1.2.1.-), no gene assigned.
- H(+) + NADH(2-) + 3-oxo-24-ethyl-26-al-cholest-4-ene <-> 3-oxo-24-ethyl-26-hydroxy-cholest-4-ene + NAD(+) in the intracellular. MNXR22365_i (EC 1.1.1.-), no gene assigned.
- H(+) + NADH(2-) + 3-oxo-24-ethyl-cholest-4-ene + dioxygen <-> 3-oxo-24-ethyl-26-hydroxy-cholest-4-ene + H2O + NAD(+) in the intracellular. MNXR22366_i (EC 1.14.13.-), no gene assigned.
- H(+) + NADH(2-) + 3-oxo-24-ethyl-cholest-5-ene <-> sitosterol + NAD(+) in the intracellular. MNXR22367_i (EC 1.1.1.145), no gene assigned.
- 4 H(+) + NADH(2-) + 3-oxocholest-4-en-26-oate <-> 3-oxocholest-4-en-26-al + H2O + NAD(+) in the intracellular. MNXR62693_i (EC 1.2.1.-), encoded by MetaCyc_GHKP_696_MONOMER.
- H(+) + NADH(2-) + dioxygen + 3-oxocholest-4-en-26-ol <-> 3-oxocholest-4-en-26-al + 2 H2O + NAD(+) in the intracellular. MNXR62694_i (EC 1.1.1.-), encoded by MetaCyc_GHKP_696_MONOMER.
- H(+) + NADH(2-) + a 3-oxo-δ5-steroid <-> a 3β-hydroxy-δ5-steroid + NAD(+) in the intracellular. MNXR19173_i (EC 1.1.1.145), encoded by MetaCyc_GHKP_4537_MONOMER.
- H2O + octanal + NAD(+) <-> 2 H(+) + NADH(2-) + octanoate in the intracellular. MNXR20704_i (EC 1.2.1.3), encoded by MetaCyc_GHKP_96_MONOMER or MetaCyc_GHKP_383_MONOMER or MetaCyc_GHKP_1324_MONOMER or MetaCyc_GHKP_1819_MONOMER or MetaCyc_GHKP_2044_MONOMER or MetaCyc_GHKP_2421_MONOMER or MetaCyc_GHKP_3288_MONOMER or MetaCyc_GHKP_3489_MONOMER or MetaCyc_GHKP_3497_MONOMER or MetaCyc_GHKP_3573_MONOMER or MetaCyc_GHKP_3987_MONOMER.
- H(+) + NADH(2-) + propanoyl-CoA <-> CoA + NAD(+) + propanal in the intracellular. MNXR62675_i (EC 1.2.1.-), encoded by MetaCyc_GHKP_4070_MONOMER.
- CoA + (S)-3-methyl-2-oxovalerate + NAD(+) <-> NADH(2-) + CO(2) + 2-methylbutanoyl-CoA in the intracellular. (S)-3-methyl-2-oxopentanoate:NAD+ 2-oxidoreductase (CoA-methylbutanoylating) (EC 1.2.1.-, 1.2.1.25), encoded by MetaCyc_GHKP_3735_MONOMER. KEGG R03171.
- 2-methylbutanoyl-CoA + an [apo BCAA dehydrogenase E2 protein] N6-dihydrolipoyl-L-lysine <-> [lipoamide acyltransferase] N6-S-[2-methylbutanoyl]dihydrolipoyl-L-lysine + CoA in the intracellular. MNXR37192_i (EC 2.3.1.168), no gene assigned.
- (S)-3-methyl-2-oxovalerate + an [apo BCAA dehydrogenase E2 protein] N6-lipoyl-L-lysine <-> [lipoamide acyltransferase] N6-S-[2-methylbutanoyl]dihydrolipoyl-L-lysine + CO(2) in the intracellular. MNXR20554_i (EC 1.2.4.4), encoded by MetaCyc_GHKP_1626_MONOMER or MetaCyc_GHKP_3735_MONOMER.
- H(+) + a 2(R)-hydroperoxy fatty acid <-> CO(2) + H2O + fatty aldehyde in the intracellular. MNXR63219_i, no gene assigned.
- H2O + fatty aldehyde + NAD(+) <-> 2 H(+) + NADH(2-) + a straight chain 2,3,4-saturated fatty acid in the intracellular. MNXR64148_i (EC 1.2.1.-), no gene assigned.
- diphosphate(3-) + AMP + a straight chain 2,3,4-saturated fatty acyl CoA <-> CoA + ATP + a straight chain 2,3,4-saturated fatty acid in the intracellular. MNXR64149_i (EC 6.2.1.-), encoded by MetaCyc_GHKP_64_MONOMER or MetaCyc_GHKP_88_MONOMER or MetaCyc_GHKP_89_MONOMER or MetaCyc_GHKP_195_MONOMER or MetaCyc_GHKP_379_MONOMER or MetaCyc_GHKP_392_MONOMER or MetaCyc_GHKP_590_MONOMER or MetaCyc_GHKP_674_MONOMER or MetaCyc_GHKP_707_MONOMER or MetaCyc_GHKP_709_MONOMER or MetaCyc_GHKP_970_MONOMER or MetaCyc_GHKP_1034_MONOMER or MetaCyc_GHKP_1077_MONOMER or MetaCyc_GHKP_1192_MONOMER or MetaCyc_GHKP_1333_MONOMER or MetaCyc_GHKP_1368_MONOMER or MetaCyc_GHKP_1380_MONOMER or MetaCyc_GHKP_1426_MONOMER or MetaCyc_GHKP_1442_MONOMER or MetaCyc_GHKP_1498_MONOMER or MetaCyc_GHKP_1518_MONOMER or MetaCyc_GHKP_1620_MONOMER or MetaCyc_GHKP_1780_MONOMER or MetaCyc_GHKP_1818_MONOMER or MetaCyc_GHKP_2060_MONOMER or MetaCyc_GHKP_2397_MONOMER or MetaCyc_GHKP_2711_MONOMER or MetaCyc_GHKP_3149_MONOMER or MetaCyc_GHKP_3394_MONOMER or MetaCyc_GHKP_3491_MONOMER or MetaCyc_GHKP_3498_MONOMER or MetaCyc_GHKP_3721_MONOMER or MetaCyc_GHKP_3882_MONOMER or MetaCyc_GHKP_4091_MONOMER or MetaCyc_GHKP_4120_MONOMER or MetaCyc_GHKP_4163_MONOMER or MetaCyc_GHKP_4173_MONOMER or MetaCyc_GHKP_4188_MONOMER or MetaCyc_GHKP_4218_MONOMER or MetaCyc_GHKP_4219_MONOMER or MetaCyc_GHKP_4247_MONOMER or MetaCyc_GHKP_4382_MONOMER or MetaCyc_GHKP_4385_MONOMER or MetaCyc_GHKP_4409_MONOMER or MetaCyc_GHKP_4425_MONOMER.
- NADH(2-) + H2O <-> (6S)-6beta-hydroxy-1,4,5,6-tetrahydronicotinamide adenine dinucleotide in the intracellular. MNXR22348_i, no gene assigned.
- NADH(2-) + H2O <-> (6R)-6beta-hydroxy-1,4,5,6-tetrahydronicotinamide adenine dinucleotide in the intracellular. MNXR22349_i, no gene assigned.
- H(+) + NADH(2-) + ketone <-> a secondary alcohol + NAD(+) in the intracellular. Secondary_alcohol:NAD+ oxidoreductase (EC 1.1.1.1, 1.1.1.-), encoded by MetaCyc_GHKP_86_MONOMER or MetaCyc_GHKP_247_MONOMER or MetaCyc_GHKP_388_MONOMER or MetaCyc_GHKP_836_MONOMER or MetaCyc_GHKP_976_MONOMER or MetaCyc_GHKP_1030_MONOMER or MetaCyc_GHKP_1301_MONOMER or MetaCyc_GHKP_1370_MONOMER or MetaCyc_GHKP_1505_MONOMER or MetaCyc_GHKP_2115_MONOMER or MetaCyc_GHKP_2144_MONOMER or MetaCyc_GHKP_2518_MONOMER or MetaCyc_GHKP_2544_MONOMER or MetaCyc_GHKP_2634_MONOMER or MetaCyc_GHKP_2798_MONOMER or MetaCyc_GHKP_2961_MONOMER or MetaCyc_GHKP_3387_MONOMER or MetaCyc_GHKP_3488_MONOMER or MetaCyc_GHKP_3496_MONOMER or MetaCyc_GHKP_3544_MONOMER or MetaCyc_GHKP_3708_MONOMER or MetaCyc_GHKP_4121_MONOMER or MetaCyc_GHKP_4187_MONOMER or MetaCyc_GHKP_4263_MONOMER or MetaCyc_GHKP_4275_MONOMER or MetaCyc_GHKP_4374_MONOMER. KEGG R00624.
- H(+) + NADH(2-) + a [lipoyl-carrier protein] N6-lipoyl-L-lysine <-> a [lipoyl-carrier protein] N6-dihydrolipoyl-L-lysine + NAD(+) in the intracellular. MNXR61473_i (EC 1.8.1.4), encoded by MetaCyc_GHKP_1081_MONOMER or MetaCyc_GHKP_3735_MONOMER.
- H(+) + NADH(2-) + a [2-oxoglutarate dehydrogenase E2 protein] N6-lipoyl-L-lysine <-> a [2-oxoglutarate dehydrogenase E2 protein] N6-dihydrolipoyl-L-lysine + NAD(+) in the intracellular. MNXR22917_i (EC 1.8.1.4), encoded by MetaCyc_GHKP_1413_MONOMER.
- H(+) + NADH(2-) + a [pyruvate dehydrogenase E2 protein] N6-lipoyl-L-lysine <-> a [pyruvate dehydrogenase E2 protein] N6-dihydrolipoyl-L-lysine + NAD(+) in the intracellular. MNXR24110_i (EC 1.8.1.4), encoded by MetaCyc_GHKP_2790_MONOMER.
- CoA + a [pyruvate dehydrogenase E2 protein] N6-S-acetyldihydrolipoyl-L-lysine <-> a [pyruvate dehydrogenase E2 protein] N6-dihydrolipoyl-L-lysine + acetyl-CoA(4-) in the intracellular. MNXR24111_i (EC 2.3.1.12), encoded by MetaCyc_GHKP_2739_MONOMER or MetaCyc_GHKP_2790_MONOMER.
- H(+) + CoA + H2O + N-acetylglutaminylglutamine <-> acetyl-CoA(4-) + 2 L-glutamine zwitterion in the intracellular. MNXR63000_i, no gene assigned.
- CoA + 3-oxodecanoyl-CoA <-> acetyl-CoA(4-) + octanoyl-CoA(4-) in the intracellular. MNXR63113_i (EC 2.3.1.16), encoded by MetaCyc_GHKP_365_MONOMER or MetaCyc_GHKP_678_MONOMER or MetaCyc_GHKP_695_MONOMER or MetaCyc_GHKP_704_MONOMER or MetaCyc_GHKP_1434_MONOMER or MetaCyc_GHKP_1978_MONOMER or MetaCyc_GHKP_2058_MONOMER or MetaCyc_GHKP_2441_MONOMER or MetaCyc_GHKP_3249_MONOMER or MetaCyc_GHKP_4126_MONOMER.
- CoA + 3,22-dioxochol-4-en-24-oyl-CoA <-> acetyl-CoA(4-) + 3-oxo-23,24-bisnorchol-4-en-22-oyl-CoA in the intracellular. MNXR22325_i (EC 2.3.1.16), encoded by MetaCyc_GHKP_365_MONOMER or MetaCyc_GHKP_678_MONOMER or MetaCyc_GHKP_695_MONOMER or MetaCyc_GHKP_704_MONOMER or MetaCyc_GHKP_1434_MONOMER or MetaCyc_GHKP_1978_MONOMER or MetaCyc_GHKP_2058_MONOMER or MetaCyc_GHKP_2441_MONOMER or MetaCyc_GHKP_3249_MONOMER or MetaCyc_GHKP_4126_MONOMER.
- CoA + 3-oxohexanoyl-CoA <-> acetyl-CoA(4-) + butanoyl-CoA in the intracellular. MNXR62627_i (EC 2.3.1.16), encoded by MetaCyc_GHKP_365_MONOMER or MetaCyc_GHKP_678_MONOMER or MetaCyc_GHKP_695_MONOMER or MetaCyc_GHKP_704_MONOMER or MetaCyc_GHKP_1434_MONOMER or MetaCyc_GHKP_1978_MONOMER or MetaCyc_GHKP_2058_MONOMER or MetaCyc_GHKP_2441_MONOMER or MetaCyc_GHKP_4126_MONOMER.
- H(+) + CoA + mycothiol <-> acetyl-CoA(4-) + desacetylmycothiol in the intracellular. MNXR38024_i (EC 2.3.1.189), encoded by MetaCyc_GHKP_831_MONOMER.
- H2O + acetyl-CoA(4-) + acetoacetyl-CoA <-> H(+) + CoA + (3S)-3-hydroxy-3-methylglutaryl-CoA(5-) in the intracellular. MNXR61984_i (EC 2.3.3.10), encoded by MetaCyc_GHKP_1473_MONOMER.
- CoA + a [methyl-Co(III) corrinoid Fe-S protein] + carbon monoxide <-> acetyl-CoA(4-) + a [Co(I) corrinoid Fe-S protein] in the intracellular. MNXR61853_i (EC 2.3.1.169), encoded by MetaCyc_GHKP_503_MONOMER.
- 5-methyltetrahydrofolate(2-) + a [Co(I) corrinoid Fe-S protein] <-> (6S)-5,6,7,8-tetrahydrofolate + a [methyl-Co(III) corrinoid Fe-S protein] in the intracellular. MNXR20546_i (EC 2.1.1.258), no gene assigned.
- (6R)-5,10-methylenetetrahydrofolate + H2O <-> formaldehyde + (6S)-5,6,7,8-tetrahydrofolate in the intracellular. R09093, no gene assigned. KEGG R09093.
- formaldehyde + mycothiol <-> S-(hydroxymethyl)mycothiol in the intracellular. MNXR22760_i (EC 1.1.1.306), no gene assigned.
- H(+) + CO(2) + succinate(2-) + formaldehyde + cytosine <-> N3-methylcytosine + 2-oxoglutarate + dioxygen in the intracellular. MNXR24376_i (EC 1.14.11.33), encoded by MetaCyc_GHKP_4314_MONOMER.
- 3 H(+) + NH4(+) + 2 reduced ferredoxin + 2-oxoglutarate <-> 2 oxidized ferredoxin + H2O + L-glutamate in the intracellular. L-glutamate:ferredoxin oxidoreductase (deaminating) (EC 1.4.7.1), encoded by MetaCyc_GHKP_46_MONOMER or MetaCyc_GHKP_47_MONOMER or MetaCyc_GHKP_1276_MONOMER or MetaCyc_GHKP_2447_MONOMER or MetaCyc_GHKP_2448_MONOMER or MetaCyc_GHKP_3830_MONOMER. KEGG R10086.
- ATP + an N10-formyl-tetrahydrofolate + L-glutamate <-> ADP + an N10-formyl-tetrahydrofolate + phosphate in the intracellular. MNXR37110_i (EC 6.3.2.17), encoded by MetaCyc_GHKP_2885_MONOMER.
- a 5,10-methylene-tetrahydrofolate + ATP + L-glutamate <-> a 5,10-methylene-tetrahydrofolate + ADP + phosphate in the intracellular. MNXR37935_i (EC 6.3.2.17), encoded by MetaCyc_GHKP_2885_MONOMER.
- a tetrahydrofolate-glutamate + ATP + L-glutamate <-> a tetrahydrofolate-glutamate + ADP + phosphate in the intracellular. MNXR37108_i (EC 6.3.2.17), encoded by MetaCyc_GHKP_2885_MONOMER.
- L-glutamate + N-acetylglutaminylglutamine amide <-> L-glutamine zwitterion + N-acetylglutaminylglutamine in the intracellular. MNXR63001_i, encoded by MetaCyc_GHKP_2014_MONOMER or MetaCyc_GHKP_2197_MONOMER or MetaCyc_GHKP_3828_MONOMER.
- H(+) + 2-oxoglutarate + an aminated amine donor <-> L-glutamate + a deaminated amine donor in the intracellular. MNXR62712_i (EC 2.6.1.-), no gene assigned.
- H(+) + an aminated amine donor + 3-[(1S)-cyclohex-3-en-1-yl)]-2-oxopropanoate <-> L-3-cyclohex-2'-enylalanine + a deaminated amine donor in the intracellular. MNXR62456_i (EC 2.6.1.-), no gene assigned.
- H(+) + CO(2) + a nucleobase within DNA + succinate(2-) + formaldehyde <-> a methylated nucleobase within DNA + 2-oxoglutarate + dioxygen in the intracellular. MNXR22082_i (EC 1.14.11.33), encoded by MetaCyc_GHKP_4314_MONOMER.
- H(+) + CO(2) + adenine + succinate(2-) + formaldehyde <-> N1-methyladenine + 2-oxoglutarate + dioxygen in the intracellular. MNXR24375_i (EC 1.14.11.33), encoded by MetaCyc_GHKP_4314_MONOMER.
- 2 H(+) + dioxygen + L-tryptophan zwitterion <-> N-formylkynurenine in the intracellular. MNXR37809_i (EC 1.13.11.11, 1.13.11.52), no gene assigned.
- 2 Fe(2+) + 2 dioxygen <-> 2 Fe(3+) + 2 superoxide in the intracellular. MNXR22215_i, no gene assigned.
- H(+) + Fe(2+) + hydrogen peroxide <-> Fe(3+) + H2O + hydroxyl in the intracellular. MNXR62621_i, no gene assigned.
- H(+) + 8-oxo-dGTP <-> dGTP(3-) + hydroxyl in the intracellular. MNXR62372_i, no gene assigned.
- H(+) + 8-oxo-GTP <-> GTP + hydroxyl in the intracellular. MNXR62371_i, no gene assigned.
- 2 H(+) + 2 superoxide <-> hydrogen peroxide + dioxygen in the intracellular. superoxide:superoxide oxidoreductase (EC 1.15.1.1), encoded by MetaCyc_GHKP_139_MONOMER or MetaCyc_GHKP_148_MONOMER or MetaCyc_GHKP_228_MONOMER or MetaCyc_GHKP_3763_MONOMER. KEGG R00275.
- H2O + dioxygen + an alkylamine <-> H(+) + NH4(+) + hydrogen peroxide + aldehyde in the intracellular. RCH2NH2:oxygen oxidoreductase(deaminating)(flavin-containing) (EC 1.4.3.10, 1.4.3.12, 1.4.3.21, 1.4.3.22, 1.4.3.4, 1.4.3.5, 1.4.3.8), encoded by MetaCyc_GHKP_347_MONOMER. KEGG R01853, R06133.
- H2O + an alkylamine + an oxidized cytochrome c550 <-> NH4(+) + aldehyde + a reduced cytochrome c550 in the intracellular. MNXR61871_i (EC 1.4.2.-), encoded by MetaCyc_GHKP_4357_MONOMER.
- 2 H(+) + carbamoyl phosphate(2-) + 2 ADP + phosphate <-> NH4(+) + 2 ATP + bicarbonate in the intracellular. R07641 (EC 6.3.4.16, 6.3.5.5), encoded by MetaCyc_GHKP_2093_MONOMER or MetaCyc_GHKP_2094_MONOMER. KEGG R07641.
- H(+) + H(+) + 3-ureido-isobutyrate + H2O <-> CO(2) + NH4(+) + (R)-3-aminoisobutyric acid zwitterion in the intracellular. MNXR55115_i (EC 3.5.1.6), no gene assigned.
- H(+) + pyruvate + a [pyruvate dehydrogenase E2 protein] N6-lipoyl-L-lysine <-> CO(2) + a [pyruvate dehydrogenase E2 protein] N6-S-acetyldihydrolipoyl-L-lysine in the intracellular. MNXR24112_i (EC 1.2.4.1), encoded by MetaCyc_GHKP_2790_MONOMER.
- Thiamine diphosphate + a [pyruvate dehydrogenase E2 protein] N6-S-acetyldihydrolipoyl-L-lysine <-> a [pyruvate dehydrogenase E2 protein] N6-lipoyl-L-lysine + 2-Hydroxyethyl-ThPP in the intracellular. MNXR62612_i, encoded by MetaCyc_GHKP_2790_MONOMER.
- pyruvate + 2-Hydroxyethyl-ThPP <-> H(+) + 2-acetyllactate + Thiamine diphosphate in the intracellular. 2-Acetolactate pyruvate-lyase (carboxylating) (EC 2.2.1.6), encoded by REQ_31470 or REQ_31480. KEGG R03050, R04672.
- 2 H(+) + 2-Methyl-4-amino-5-hydroxymethylpyrimidine diphosphate + (R,Z)- 2-(2-carboxy-4-methylthiazol-5(2H)-ylidene)ethyl phosphate <-> diphosphate(3-) + CO(2) + thiamine(1+) monophosphate(2-) in the intracellular. MNXR62641_i (EC 2.5.1.3), encoded by MetaCyc_GHKP_3786_MONOMER.
- 2 H(+) + 2-Methyl-4-amino-5-hydroxymethylpyrimidine diphosphate + 2-(2-carboxy-4-methylthiazol-5-yl)ethyl phosphate <-> diphosphate(3-) + CO(2) + thiamine(1+) monophosphate(2-) in the intracellular. MNXR62640_i (EC 2.5.1.3), encoded by MetaCyc_GHKP_3786_MONOMER.
- H(+) + oxalyl-CoA(5-) <-> CO(2) + formyl-CoA in the intracellular. MNXR62057_i (EC 4.1.1.8), encoded by MetaCyc_GHKP_1319_MONOMER.
- diphosphate(3-) + (Z)-15-tetracosenoyl-CoA + AMP <-> CoA + ATP + nervonate in the intracellular. MNXR55353_i (EC 6.2.1.3), encoded by MetaCyc_GHKP_64_MONOMER or MetaCyc_GHKP_88_MONOMER or MetaCyc_GHKP_89_MONOMER or MetaCyc_GHKP_195_MONOMER or MetaCyc_GHKP_379_MONOMER or MetaCyc_GHKP_392_MONOMER or MetaCyc_GHKP_590_MONOMER or MetaCyc_GHKP_674_MONOMER or MetaCyc_GHKP_707_MONOMER or MetaCyc_GHKP_709_MONOMER or MetaCyc_GHKP_970_MONOMER or MetaCyc_GHKP_1034_MONOMER or MetaCyc_GHKP_1077_MONOMER or MetaCyc_GHKP_1192_MONOMER or MetaCyc_GHKP_1333_MONOMER or MetaCyc_GHKP_1368_MONOMER or MetaCyc_GHKP_1380_MONOMER or MetaCyc_GHKP_1426_MONOMER or MetaCyc_GHKP_1442_MONOMER or MetaCyc_GHKP_1498_MONOMER or MetaCyc_GHKP_1518_MONOMER or MetaCyc_GHKP_1620_MONOMER or MetaCyc_GHKP_1780_MONOMER or MetaCyc_GHKP_1818_MONOMER or MetaCyc_GHKP_2060_MONOMER or MetaCyc_GHKP_2397_MONOMER or MetaCyc_GHKP_2711_MONOMER or MetaCyc_GHKP_3149_MONOMER or MetaCyc_GHKP_3394_MONOMER or MetaCyc_GHKP_3491_MONOMER or MetaCyc_GHKP_3498_MONOMER or MetaCyc_GHKP_3721_MONOMER or MetaCyc_GHKP_3882_MONOMER or MetaCyc_GHKP_4091_MONOMER or MetaCyc_GHKP_4120_MONOMER or MetaCyc_GHKP_4163_MONOMER or MetaCyc_GHKP_4173_MONOMER or MetaCyc_GHKP_4188_MONOMER or MetaCyc_GHKP_4218_MONOMER or MetaCyc_GHKP_4219_MONOMER or MetaCyc_GHKP_4247_MONOMER or MetaCyc_GHKP_4382_MONOMER or MetaCyc_GHKP_4385_MONOMER or MetaCyc_GHKP_4409_MONOMER or MetaCyc_GHKP_4425_MONOMER.
- pristanate + CoA + ATP <-> pristanoyl-CoA + diphosphate(3-) + AMP in the intracellular. RXN66-484, encoded by MetaCyc_GHKP_64_MONOMER or MetaCyc_GHKP_88_MONOMER or MetaCyc_GHKP_89_MONOMER or MetaCyc_GHKP_195_MONOMER or MetaCyc_GHKP_379_MONOMER or MetaCyc_GHKP_392_MONOMER or MetaCyc_GHKP_590_MONOMER or MetaCyc_GHKP_674_MONOMER or MetaCyc_GHKP_707_MONOMER or MetaCyc_GHKP_709_MONOMER or MetaCyc_GHKP_970_MONOMER or MetaCyc_GHKP_1034_MONOMER or MetaCyc_GHKP_1077_MONOMER or MetaCyc_GHKP_1192_MONOMER or MetaCyc_GHKP_1333_MONOMER or MetaCyc_GHKP_1368_MONOMER or MetaCyc_GHKP_1380_MONOMER or MetaCyc_GHKP_1426_MONOMER or MetaCyc_GHKP_1442_MONOMER or MetaCyc_GHKP_1498_MONOMER or MetaCyc_GHKP_1518_MONOMER or MetaCyc_GHKP_1620_MONOMER or MetaCyc_GHKP_1780_MONOMER or MetaCyc_GHKP_1818_MONOMER or MetaCyc_GHKP_2060_MONOMER or MetaCyc_GHKP_2397_MONOMER or MetaCyc_GHKP_2711_MONOMER or MetaCyc_GHKP_3149_MONOMER or MetaCyc_GHKP_3394_MONOMER or MetaCyc_GHKP_3491_MONOMER or MetaCyc_GHKP_3498_MONOMER or MetaCyc_GHKP_3721_MONOMER or MetaCyc_GHKP_3882_MONOMER or MetaCyc_GHKP_4091_MONOMER or MetaCyc_GHKP_4120_MONOMER or MetaCyc_GHKP_4163_MONOMER or MetaCyc_GHKP_4173_MONOMER or MetaCyc_GHKP_4188_MONOMER or MetaCyc_GHKP_4218_MONOMER or MetaCyc_GHKP_4219_MONOMER or MetaCyc_GHKP_4247_MONOMER or MetaCyc_GHKP_4382_MONOMER or MetaCyc_GHKP_4385_MONOMER or MetaCyc_GHKP_4409_MONOMER or MetaCyc_GHKP_4425_MONOMER.
- phytenate: C20H37O2 + ATP + CoA <-> phytenoyl-CoA: C41H68N7O17P3S + AMP + diphosphate(3-) in the intracellular. RXN66-480, encoded by MetaCyc_GHKP_64_MONOMER or MetaCyc_GHKP_88_MONOMER or MetaCyc_GHKP_89_MONOMER or MetaCyc_GHKP_195_MONOMER or MetaCyc_GHKP_379_MONOMER or MetaCyc_GHKP_392_MONOMER or MetaCyc_GHKP_590_MONOMER or MetaCyc_GHKP_674_MONOMER or MetaCyc_GHKP_707_MONOMER or MetaCyc_GHKP_709_MONOMER or MetaCyc_GHKP_970_MONOMER or MetaCyc_GHKP_1034_MONOMER or MetaCyc_GHKP_1077_MONOMER or MetaCyc_GHKP_1192_MONOMER or MetaCyc_GHKP_1333_MONOMER or MetaCyc_GHKP_1368_MONOMER or MetaCyc_GHKP_1380_MONOMER or MetaCyc_GHKP_1426_MONOMER or MetaCyc_GHKP_1442_MONOMER or MetaCyc_GHKP_1498_MONOMER or MetaCyc_GHKP_1518_MONOMER or MetaCyc_GHKP_1620_MONOMER or MetaCyc_GHKP_1780_MONOMER or MetaCyc_GHKP_1818_MONOMER or MetaCyc_GHKP_2060_MONOMER or MetaCyc_GHKP_2397_MONOMER or MetaCyc_GHKP_2711_MONOMER or MetaCyc_GHKP_3149_MONOMER or MetaCyc_GHKP_3394_MONOMER or MetaCyc_GHKP_3491_MONOMER or MetaCyc_GHKP_3498_MONOMER or MetaCyc_GHKP_3721_MONOMER or MetaCyc_GHKP_3882_MONOMER or MetaCyc_GHKP_4091_MONOMER or MetaCyc_GHKP_4120_MONOMER or MetaCyc_GHKP_4163_MONOMER or MetaCyc_GHKP_4173_MONOMER or MetaCyc_GHKP_4188_MONOMER or MetaCyc_GHKP_4218_MONOMER or MetaCyc_GHKP_4219_MONOMER or MetaCyc_GHKP_4247_MONOMER or MetaCyc_GHKP_4382_MONOMER or MetaCyc_GHKP_4385_MONOMER or MetaCyc_GHKP_4409_MONOMER or MetaCyc_GHKP_4425_MONOMER.
- diphosphate(3-) + AMP + octanoyl-CoA(4-) <-> CoA + ATP + octanoate in the intracellular. MNXR2041_i (EC 6.2.1.2, 6.2.1.3), encoded by MetaCyc_GHKP_64_MONOMER or MetaCyc_GHKP_88_MONOMER or MetaCyc_GHKP_89_MONOMER or MetaCyc_GHKP_195_MONOMER or MetaCyc_GHKP_379_MONOMER or MetaCyc_GHKP_392_MONOMER or MetaCyc_GHKP_590_MONOMER or MetaCyc_GHKP_674_MONOMER or MetaCyc_GHKP_707_MONOMER or MetaCyc_GHKP_709_MONOMER or MetaCyc_GHKP_970_MONOMER or MetaCyc_GHKP_1034_MONOMER or MetaCyc_GHKP_1077_MONOMER or MetaCyc_GHKP_1192_MONOMER or MetaCyc_GHKP_1333_MONOMER or MetaCyc_GHKP_1368_MONOMER or MetaCyc_GHKP_1380_MONOMER or MetaCyc_GHKP_1426_MONOMER or MetaCyc_GHKP_1442_MONOMER or MetaCyc_GHKP_1498_MONOMER or MetaCyc_GHKP_1518_MONOMER or MetaCyc_GHKP_1620_MONOMER or MetaCyc_GHKP_1780_MONOMER or MetaCyc_GHKP_1818_MONOMER or MetaCyc_GHKP_2060_MONOMER or MetaCyc_GHKP_2397_MONOMER or MetaCyc_GHKP_2711_MONOMER or MetaCyc_GHKP_3149_MONOMER or MetaCyc_GHKP_3394_MONOMER or MetaCyc_GHKP_3491_MONOMER or MetaCyc_GHKP_3498_MONOMER or MetaCyc_GHKP_3721_MONOMER or MetaCyc_GHKP_3882_MONOMER or MetaCyc_GHKP_4091_MONOMER or MetaCyc_GHKP_4120_MONOMER or MetaCyc_GHKP_4163_MONOMER or MetaCyc_GHKP_4173_MONOMER or MetaCyc_GHKP_4188_MONOMER or MetaCyc_GHKP_4218_MONOMER or MetaCyc_GHKP_4219_MONOMER or MetaCyc_GHKP_4247_MONOMER or MetaCyc_GHKP_4382_MONOMER or MetaCyc_GHKP_4385_MONOMER or MetaCyc_GHKP_4409_MONOMER or MetaCyc_GHKP_4425_MONOMER.
- ATP + a glutamine synthase <-> diphosphate(3-) + adenylyl-glutamine synthase in the intracellular. MNXR20434_i (EC 2.7.7.42), encoded by MetaCyc_GHKP_2759_MONOMER.
- caprate + CoA + ATP <-> diphosphate(3-) + AMP + decanoyl-CoA in the intracellular. MNXR1994_i (EC 6.2.1.3), encoded by MetaCyc_GHKP_64_MONOMER or MetaCyc_GHKP_88_MONOMER or MetaCyc_GHKP_89_MONOMER or MetaCyc_GHKP_195_MONOMER or MetaCyc_GHKP_379_MONOMER or MetaCyc_GHKP_392_MONOMER or MetaCyc_GHKP_590_MONOMER or MetaCyc_GHKP_674_MONOMER or MetaCyc_GHKP_707_MONOMER or MetaCyc_GHKP_709_MONOMER or MetaCyc_GHKP_970_MONOMER or MetaCyc_GHKP_1034_MONOMER or MetaCyc_GHKP_1077_MONOMER or MetaCyc_GHKP_1192_MONOMER or MetaCyc_GHKP_1333_MONOMER or MetaCyc_GHKP_1368_MONOMER or MetaCyc_GHKP_1380_MONOMER or MetaCyc_GHKP_1426_MONOMER or MetaCyc_GHKP_1442_MONOMER or MetaCyc_GHKP_1498_MONOMER or MetaCyc_GHKP_1518_MONOMER or MetaCyc_GHKP_1620_MONOMER or MetaCyc_GHKP_1780_MONOMER or MetaCyc_GHKP_1818_MONOMER or MetaCyc_GHKP_2060_MONOMER or MetaCyc_GHKP_2397_MONOMER or MetaCyc_GHKP_2711_MONOMER or MetaCyc_GHKP_3149_MONOMER or MetaCyc_GHKP_3394_MONOMER or MetaCyc_GHKP_3491_MONOMER or MetaCyc_GHKP_3498_MONOMER or MetaCyc_GHKP_3721_MONOMER or MetaCyc_GHKP_3882_MONOMER or MetaCyc_GHKP_4091_MONOMER or MetaCyc_GHKP_4120_MONOMER or MetaCyc_GHKP_4163_MONOMER or MetaCyc_GHKP_4173_MONOMER or MetaCyc_GHKP_4188_MONOMER or MetaCyc_GHKP_4218_MONOMER or MetaCyc_GHKP_4219_MONOMER or MetaCyc_GHKP_4247_MONOMER or MetaCyc_GHKP_4382_MONOMER or MetaCyc_GHKP_4385_MONOMER or MetaCyc_GHKP_4409_MONOMER or MetaCyc_GHKP_4425_MONOMER.